Lactobacillus_delbrueckii_subsp_bulgaricus_ATCC_BAA_365 (opencobra/cobratoolbox): Pyruvate metabolism
Organism: Lactobacillus delbrueckii
13 reactions and 12 genes.

1. acetaldehyde dehydrogenase (acetylating) (ACALD), EC 1.2.1.10
   Coenzyme A + acetaldehyde + Nicotinamide adenine dinucleotide <-> proton + Acetyl-CoA + Nicotinamide adenine dinucleotide - reduced  (cytosol)
   Genes: 321956.5.peg.1372

2. Acetyl-CoA:carbon-dioxide ligase (ADP-forming) (ACCOACL)
   Acetyl-CoA + Carboxybiotin-carboxyl-carrier protein -> Holocarboxylase (biotin covalent bound to Lys residue of apoC) + Malonyl-CoA  (cytosol)
   Genes: 321956.5.peg.736 and 321956.5.peg.737

3. phosphotransacetylase (PTAr), EC 2.3.1.8
   hydrogenphosphate + Acetyl-CoA <-> Coenzyme A + Acetyl phosphate  (cytosol)
   Genes: 321956.5.peg.510

4. acetate kinase (ACKr), EC 2.7.2.1, 2.7.2.15
   ATP + acetate <-> Acetyl phosphate + ADP  (cytosol)
   Genes: 321956.5.peg.552

5. alcohol dehydrogenase (glycerol) (ALCD19), EC 1.1.1.21, 1.1.1.72
   proton + Nicotinamide adenine dinucleotide - reduced + D-Glyceraldehyde <-> Nicotinamide adenine dinucleotide + Glycerol  (cytosol)
   Genes: 321956.5.peg.1372

6. D-Lactate dehydrogenase irreversible (D_LACD)
   2 Ferricytochrome c + (R)-lactate -> 2 proton + pyruvate + 2 Ferrocytochrome C  (cytosol)
   Genes: 321956.5.peg.1573 or 321956.5.peg.74 or 321956.5.peg.797

7. L-Lactate dehydrogenase, reversible (L_LACDr)
   2 Ferricytochrome c + (S)-lactate <-> 2 proton + pyruvate + 2 Ferrocytochrome C  (cytosol)
   Genes: 321956.5.peg.67 or 321956.5.peg.87

8. D-lactate dehydrogenase (LDH_D), EC 1.1.1.28
   Nicotinamide adenine dinucleotide + (R)-lactate <-> proton + Nicotinamide adenine dinucleotide - reduced + pyruvate  (cytosol)
   Genes: 321956.5.peg.1573 or 321956.5.peg.74 or 321956.5.peg.797

9. pyruvate oxidase (PYROX)
   proton + hydrogenphosphate + pyruvate + O2 -> carbon dioxide + Acetyl phosphate + Hydrogen peroxide  (cytosol)
   Genes: 321956.5.peg.1715

10. D-lactate dehydrogenase (LDH_D2)
   Ubiquinone-8 + (R)-lactate -> pyruvate + Ubiquinol-8  (cytosol)
   Genes: 321956.5.peg.1573 or 321956.5.peg.74 or 321956.5.peg.797

11. L-Lactate dehydrogenase (ubiquinone) (L_LACD2), EC 1.1.2.3
   Ubiquinone-8 + (S)-lactate -> pyruvate + Ubiquinol-8  (cytosol)
   Genes: 321956.5.peg.67 or 321956.5.peg.87

12. L-Lactate dehydrogenase (menaquinone) (L_LACD3), EC 1.1.2.3
   Menaquinone 8 + (S)-lactate -> pyruvate + Menaquinol 8  (cytosol)
   Genes: 321956.5.peg.67 or 321956.5.peg.87

13. phosphoenolpyruvate carboxylase, reversible (PPCr)
   proton + hydrogenphosphate + Oxaloacetate <-> Water + carbon dioxide + Phosphoenolpyruvate  (cytosol)
   Genes: 321956.5.peg.389

Genes: 321956.5.peg.1372, 321956.5.peg.736, 321956.5.peg.737, 321956.5.peg.552, 321956.5.peg.1573, 321956.5.peg.74, 321956.5.peg.797, 321956.5.peg.67, 321956.5.peg.87, 321956.5.peg.389, 321956.5.peg.510, 321956.5.peg.1715